Reactions with no subsystem in Bacteroides clarus (part 1 of 2)
Subsystem of 626929.0 (lanl/friendlyNets), a genome-scale metabolic model of Bacteroides clarus. It holds 242 reactions and 202 genes.

reaction | equation | compartment | EC | gene rule | PMID
rxn05250_c0: FACOAL160(ISO) | fa6 + ATP + CoA -> AMP + fa6coa + PPi | cytosol | 6.2.1.3 | WP_118046392.1 or WP_118046227.1 or WP_087412005.1 or I2F54_RS01190 [WP_039950785.1] or WP_118047852.1 | -
rxn05457_c0: [Acyl-carrier-protein] acetyltransferase | Myristoyl-ACP + CoA <-> Myristoyl-CoA + ACP | cytosol | - | fabD [WP_009120977.1] | -
rxn05459_c0: stearyl-ACP:[acyl-carrier-protein] transferase | Octodecanoyl-ACP + CoA + H+ <-> strcoa + ACP | cytosol | 2.3.1.3 | fabD [WP_009120977.1] or WP_118047122.1 | -
rxn08017_c0: acyl-[acyl-carrier-protein] synthetase  (n-C16:1) | hexadecenoate + ATP + ACP -> Hexadecenoyl-ACP + PPi + AMP + 2 H+ | cytosol | 6.2.1.20 | I2F54_RS07805 [WP_004291965.1] | -
rxn08020_c0: laurate-[acyl-carrier-protein] ligase | ATP + ddca + ACP -> PPi + AMP + H+ + Dodecanoyl-ACP | cytosol | 6.2.1.20 | I2F54_RS07805 [WP_004291965.1] | -
rxn08546_c0: glycerol-3-phosphate acyltransferase (C12:0) | Glycerol-3-phosphate + Dodecanoyl-ACP -> 1-dodecanoyl-sn-glycerol 3-phosphate + ACP | cytosol | 2.3.1.15 | I2F54_RS07805 [WP_004291965.1] | -
rxn08015_c0: acyl-[acyl-carrier-protein] synthetase  (n-C14:1) | tetradecenoate + ATP + ACP -> PPi + AMP + 2 H+ + Tetradecenoyl-ACP | cytosol | 6.2.1.20 | I2F54_RS07805 [WP_004291965.1] | -
rxn08548_c0: glycerol-3-phosphate acyltransferase (C14:1) | Tetradecenoyl-ACP + 2 H+ + Glycerol-3-phosphate -> 1-tetradec-7-enoyl-sn-glycerol 3-phosphate + ACP | cytosol | 2.3.1.15 | I2F54_RS07805 [WP_004291965.1] | -
bio1: biomass | 0.00280616 Heme + 0.0250106 Peptidoglycan polymer (n subunits) + 0.00280616 Siroheme + 0.0250106 core oligosaccharide lipid A + 0.00280616 Ca2+ + 0.0311453 Stearoylcardiolipin (B. subtilis) + 0.00280616 Calomide + 0.00280616 Tetrahydrofolate + 0.00280616 Ubiquinone-8 + 0.00280616 Fe2+ + 0.00280616 Menaquinone 8 + 0.00280616 Riboflavin + 0.00280616 NAD + 40.1102 ATP + 0.219088 L-Glutamate + 0.0908319 UTP + 0.00280616 FMN + 0.00280616 Spermidine + 0.00280616 CoA + 0.0311453 phosphatidylethanolamine dioctadecanoyl + 0.0311453 Phosphatidylglycerol dioctadecanoyl + 0.00280616 Sulfate + 0.427934 L-Alanine + DNA replication + 0.00280616 Mn2+ + 0.00280616 Zn2+ + 0.211073 L-Threonine + 0.00280616 10-Formyltetrahydrofolate + 0.00280616 Pyridoxal phosphate + 0.00280616 BIOT + 0.00280616 ACP + 0.246697 L-Arginine + 0.00280616 S-Adenosyl-L-methionine + 0.0157642 TTP + Protein biosynthesis + 0.135407 GTP + 0.375389 L-Leucine + 0.00280616 GSH + 0.00280616 Co2+ + 0.00280616 Cu2+ + 0.200831 L-Aspartate + 0.184355 L-Proline + 0.0841036 CTP + 0.00280616 2-Demethylmenaquinone 8 + 0.241799 L-Isoleucine + 0.219088 L-Glutamine + 0.00280616 NADP + 0.00280616 5-Methyltetrahydrofolate + 0.50987 Glycine + 0.154519 L-Phenylalanine + RNA transcription + 0.00280616 Putrescine + 0.0162769 dCTP + 0.200831 L-Asparagine + 0.127801 L-Methionine + 0.00280616 UDP-N-acetylglucosamine + 0.0157642 dATP + 0.00280616 Cl- + 0.352233 L-Valine + 0.0250106 Bactoprenyl diphosphate + 0.120677 L-Tyrosine + 0.0472019 L-Tryptophan + 0.0162769 dGTP + 0.00280616 fe3 + 0.0761465 L-Cysteine + 0.00280616 TPP + 0.0792636 L-Histidine + 35.5403 H2O + 0.00280616 FAD + 0.179456 L-Serine + 0.00280616 K+ + 0.285438 L-Lysine + 0.00280616 Mg -> 0.00280616 apo-ACP + Biomass + 0.0250106 Peptidoglycan polymer (n-1 subunits) + 40 ADP + 40 H+ + 0.4846 PPi + 39.9972 Phosphate + 0.00280616 Dimethylbenzimidazole + 0.00280616 Cobinamide | cytosol | - | - | -
rxn10199_c0: Peptidoglycan subunit synthesis | Undecaprenyl-diphospho-N-acetylmuramoyl--N-acetylglucosamine-L-ala-D-glu-meso-2-6-diaminopimeloyl-D-ala-D-ala + Peptidoglycan polymer (n-1 subunits) -> Bactoprenyl diphosphate + Peptidoglycan polymer (n subunits) | cytosol | - | - | -
rxn13783_c0: DNA replication | -> DNA replication | cytosol | - | WP_118045890.1 or WP_005938374.1 or WP_005938279.1 or (WP_118045275.1 and dnaA [WP_022219016.1] and (WP_005868751.1 or WP_118046081.1 or WP_005868746.1 or WP_117866535.1) and WP_118046500.1 and gyrB [WP_009120297.1] and WP_118046119.1 and WP_118045630.1 and WP_009120895.1 and WP_118047803.1 and WP_087413375.1 and WP_118047574.1) | -
rxn10270_c0: isohexadecanoyl-Phosphatidylglycerophosphate phosphohydrolase | Diisohexadecanoylphosphatidylglycerophosphate + H2O -> Diisohexadecanoylphosphatidylglycerol + Phosphate + H+ | cytosol | 3.1.3.27 | I2F54_RS13860 [WP_118046084.1] | -
rxn12637_c0: aminopeptidase | gly-asp-L + H2O <-> Glycine + L-Aspartate | cytosol | 3.4.13.18 | map [WP_009121135.1] or WP_087425487.1 | -
rxn12846_c0: Gly-Phe aminopeptidase | Gly-Phe + H2O <-> L-Phenylalanine + Glycine | cytosol | 3.4.11.2 | map [WP_009121135.1] or WP_087425487.1 | -
rxn12641_c0: aminopeptidase | L-alanylglycine + H2O <-> L-Alanine + Glycine | cytosol | 3.4.13.18 | map [WP_009121135.1] or WP_087425487.1 | -
rxn12847_c0: Gly-Try aminopeptidase | Gly-Tyr + H2O <-> L-Tyrosine + Glycine | cytosol | 3.4.11.2 | map [WP_009121135.1] or WP_087425487.1 | -
rxn12646_c0: aminopeptidase | Gly-Gln + H2O <-> Glycine + L-Glutamine | cytosol | 3.4.13.18 | map [WP_009121135.1] or WP_087425487.1 | -
rxn12844_c0: Gly-Cys aminopeptidase | Gly-Cys + H2O <-> Glycine + L-Cysteine | cytosol | 3.4.11.2 | map [WP_009121135.1] or WP_087425487.1 | -
rxn12634_c0: methionyl aminopeptidase | gly-glu-L + H2O <-> L-Glutamate + Glycine | cytosol | - | map [WP_009121135.1] or WP_087425487.1 | -
rxn01210_c0: 10-Formyltetrahydrofolate:L-glutamate ligase (ADP-forming) | 10-Formyltetrahydrofolate + ATP + L-Glutamate -> 10-Formyl-THF-L-glutamate + ADP + Phosphate + H+ | cytosol | 6.3.2.12, 6.3.2.17 | WP_118047799.1 and WP_118047799.1 | -
rxn12640_c0: methionyl aminopeptidase | ala-L-glu-L + H2O <-> L-Glutamate + L-Alanine | cytosol | - | map [WP_009121135.1] or WP_087425487.1 | -
rxn12644_c0: methionyl aminopeptidase | ala-L-Thr-L + H2O <-> L-Threonine + L-Alanine | cytosol | - | map [WP_009121135.1] or WP_087425487.1 | -
rxn12639_c0: aminopeptidase | Ala-Gln + H2O <-> L-Alanine + L-Glutamine | cytosol | 3.4.13.18 | map [WP_009121135.1] or WP_087425487.1 | -
rxn12633_c0: aminopeptidase | ala-L-asp-L + H2O <-> L-Alanine + L-Aspartate | cytosol | 3.4.13.18 | map [WP_009121135.1] or WP_087425487.1 | -
rxn12642_c0: aminopeptidase | Ala-His + H2O <-> L-Alanine + L-Histidine | cytosol | 3.4.13.18 | map [WP_009121135.1] or WP_087425487.1 | -
rxn12636_c0: methionyl aminopeptidase | met-L-ala-L + H2O + H+ <-> L-Alanine + L-Methionine | cytosol | - | map [WP_009121135.1] or WP_087425487.1 | -
rxn07439_c0: L-methionine:thioredoxin-disulfide S-oxidoreductase [L-methionine (R)-S-oxide-forming] | H2O + L-Methionine + trdox <-> L-Methionine (R)-S-oxide + trdrd | cytosol | 1.8.4.14 | I2F54_RS03590 [WP_022217572.1] | -
rxn05733_c0: O3-acetyl-L-serine:thiosulfate 2-amino-2-carboxyethyltransferase (reducing, L-cysteine-forming) | H2S2O3 + O-Acetyl-L-serine + trdrd -> Sulfite + Acetate + H+ + L-Cysteine + trdox | cytosol | 2.5.1.47, 2.5.1.49 | WP_118046671.1 or cysK [WP_022218669.1] | -
rxn09296_c0: hydrogen peroxide reductase (thioredoxin) | H2O2 + trdrd -> 2 H2O + trdox | cytosol | 1.11.1.- | WP_118047345.1 | -
rxn12635_c0: aminopeptidase | Gly-Met + H2O <-> Glycine + L-Methionine | cytosol | 3.4.13.18 | map [WP_009121135.1] or WP_087425487.1 | -
rxn12845_c0: Gly-Leu aminopeptidase | Gly-Leu + H2O <-> Glycine + L-Leucine | cytosol | 3.4.11.2 | map [WP_009121135.1] or WP_087425487.1 | -
rxn12645_c0: methionyl aminopeptidase | gly-asn-L + H2O <-> Glycine + L-Asparagine | cytosol | - | map [WP_009121135.1] or WP_087425487.1 | -
rxn09240_c0: Sulfate adenyltransferase | GTP + Sulfate + H2O + ATP -> GDP + APS + Phosphate + PPi + H+ | cytosol | - | WP_087425772.1 and cysD [WP_022217715.1] | -
rxn08084_c0: 1-tetradecanoyl-sn-glycerol 3-phosphate O-acyltransferase (n-C14:0) | 1-tetradecanoyl-sn-glycerol 3-phosphate + H+ + Myristoyl-ACP -> 1,2-ditetradecanoyl-sn-glycerol 3-phosphate + ACP | cytosol | 2.3.1.51 | WP_118046066.1 | -
rxn08307_c0: CDP-diacylglycerol synthetase (n-C14:0) | CTP + 1,2-ditetradecanoyl-sn-glycerol 3-phosphate -> PPi + H+ + CDP-1,2-ditetradecanoylglycerol | cytosol | 2.7.7.41 | I2F54_RS09465 [WP_009122979.1] | -
rxn09206_c0: Phosphatidylserine syntase (n-C14:0) | CDP-1,2-ditetradecanoylglycerol + L-Serine -> phosphatidylserine ditetradecanoyl + CMP + 2 H+ | cytosol | 2.7.8.8 | WP_087412395.1 | -
rxn09198_c0: Phosphatidylserine decarboxylase (n-C14:0) | 2 H+ + phosphatidylserine ditetradecanoyl -> phosphatidylethanolamine ditetradecanoyl + CO2 | cytosol | 4.1.1.65 | WP_009122939.1 | -
rxn00816_c0: Lactose galactohydrolase | LACT + H2O <-> Galactose + D-Glucose | cytosol | 3.2.1.108, 3.2.1.23 | WP_118046204.1 or WP_118047855.1 or WP_118045571.1 or I2F54_RS00625 [WP_009122035.1] or WP_118045402.1 or WP_118046311.1 or WP_118047726.1 or WP_118047916.1 or WP_181993404.1 | -
rxn08934_c0: Maltodextrin glucosidase (maltopentaose) | Maltopentaose + H2O <-> Maltotetraose + D-Glucose | cytosol | - | WP_009122365.1 or I2F54_RS01745 [WP_087412104.1] or WP_255379382.1 or WP_181993166.1 | -
rxn08935_c0: Maltodextrin glucosidase (maltohexaose) | H2O + Maltohexaose <-> D-Glucose + Maltopentaose | cytosol | - | WP_009122365.1 or I2F54_RS01745 [WP_087412104.1] or WP_255379382.1 or WP_181993166.1 | -
rxn00223_c0: D-glucose aldose-ketose-isomerase | D-Glucose <-> D-Fructose | cytosol | 5.3.1.5 | xylA [WP_009120973.1] | -
rxn00547_c0: ATP:D-fructose 6-phosphotransferase | D-Fructose + ATP -> ADP + H+ + D-fructose-6-phosphate | cytosol | 2.7.1.1, 2.7.1.4 | I2F54_RS10415 [WP_009122457.1] or WP_087412237.1 | -
rxn00559_c0: D-mannose-6-phosphate aldose-ketose-isomerase | D-mannose-6-phosphate <-> D-fructose-6-phosphate | cytosol | 5.3.1.8 | WP_022217685.1 | -
rxn00558_c0: D-glucose-6-phosphate aldose-ketose-isomerase | D-glucose-6-phosphate <-> D-fructose-6-phosphate | cytosol | 5.3.1.9 | WP_022218327.1 | -
rxn08129_c0: Amylomaltase (maltohexaose) | Maltose + Maltohexaose <-> Maltoheptaose + D-Glucose | cytosol | 2.4.1.25 | WP_118046231.1 | -
rxn08941_c0: Maltodextrin phosphorylase (maltopentaose) | Phosphate + Maltopentaose <-> Glucose-1-phosphate + Maltotetraose | cytosol | - | I2F54_RS11490 [WP_009123315.1] | -
rxn05740_c0: 1,4-alpha-glucan-branching enzyme | Glycogen + Phosphate <-> glycogen(n-1) + Glucose-1-phosphate | cytosol | - | I2F54_RS11490 [WP_009123315.1] | -
rxn08942_c0: Maltodextrin phosphorylase (maltohexaose) | Phosphate + Maltohexaose <-> Glucose-1-phosphate + Maltopentaose | cytosol | - | I2F54_RS11490 [WP_009123315.1] | -
rxn08296_c0: diacylglycerol kinase (n-C14:1) | 1,2-Diacyl-sn-glycerol ditetradec-7-enoyl + ATP -> 1,2-ditetradec-7-enoyl-sn-glycerol 3-phosphate + ADP | cytosol | 2.7.1.107 | WP_087426340.1 | -
rxn08308_c0: CDP-diacylglycerol synthetase (n-C14:1) | CTP + 1,2-ditetradec-7-enoyl-sn-glycerol 3-phosphate -> CDP-1,2-ditetradec-7-enoylglycerol + PPi + H+ | cytosol | 2.7.7.41 | I2F54_RS09465 [WP_009122979.1] | -
rxn09207_c0: Phosphatidylserine syntase (n-C14:1) | L-Serine + CDP-1,2-ditetradec-7-enoylglycerol -> CMP + 2 H+ + phosphatidylserine ditetradec-7-enoyl | cytosol | 2.7.8.8 | WP_087412395.1 | -
rxn09199_c0: Phosphatidylserine decarboxylase (n-C14:1) | phosphatidylserine ditetradec-7-enoyl + 2 H+ -> phosphatidylethanolamine ditetradec-7-enoyl + CO2 | cytosol | 4.1.1.65 | WP_009122939.1 | -
rxn10254_c0: anteisoheptadecanoyl-Diacylglycerol kinase | 1,2-Dianteisoheptadecanoyl-sn-glycerol + ATP <-> 1,2-dianteisoheptadecanoyl-sn-glycerol 3-phosphate + ADP | cytosol | 2.7.1.107 | WP_087426340.1 | -
rxn10221_c0: anteisoheptadecanoyl-phosphatidate cytidylyltransferase | CTP + 1,2-dianteisoheptadecanoyl-sn-glycerol 3-phosphate -> PPi + H+ + CDP-1,2-dianteisoheptadecanoylglycerol | cytosol | 2.7.7.41 | I2F54_RS09465 [WP_009122979.1] | -
rxn10227_c0: anteisoheptadecanoyl-CDPdiacylglycerol-serine O-phosphatidyltransferase | CDP-1,2-dianteisoheptadecanoylglycerol + L-Serine -> Dianteisoheptadecanoylphosphatidylserine + CMP + 2 H+ | cytosol | 2.7.8.8 | WP_087412395.1 | -
rxn10233_c0: anteisoheptadecanoyl-phosphatidylserine decarboxylase | 2 H+ + Dianteisoheptadecanoylphosphatidylserine -> Dianteisoheptadecanoylphosphatidylethanolamine + CO2 | cytosol | 4.1.1.65 | WP_009122939.1 | -
rxn05434_c0: 6-methyl-trans-oct-2-enoyl-ACP:NAD+ oxidoreductase (A-specific) | 6-methyl-trans-oct-2-enoyl-ACP + NADH + H+ -> 6-methyl-octanoyl-ACP + NAD | cytosol | 1.3.1.0 | I2F54_RS09830 [WP_022218190.1] | -
rxn05386_c0: 5-methyl-3-hydroxy-hexanoyl-ACP hydro-lyase | 5-methyl-3-hydroxy-hexanoyl-ACP <-> 5-methyl-trans-hex-2-enoyl-ACP + H2O | cytosol | 4.2.1.0 | I2F54_RS03435 [WP_022219846.1] | -
rxn05439_c0: 5-methyl-trans-hex-2-enoyl-ACP:NAD+ oxidoreductase (A-specific) | NADH + H+ + 5-methyl-trans-hex-2-enoyl-ACP -> 5-methyl-hexanoyl-ACP + NAD | cytosol | 1.3.1.0 | I2F54_RS09830 [WP_022218190.1] | -
rxn08669_c0: Glycerophosphodiester phosphodiesterase (Glycerophosphoglycerol) | Glycerophosphoglycerol + H2O -> Glycerol + H+ + Glycerol-3-phosphate | cytosol | 3.1.4.46 | I2F54_RS07065 [WP_087413259.1] or WP_118045517.1 | -
rxn08557_c0: glycerol-3-phosphate dehydrogenase (menaquinone-8) | Glycerol-3-phosphate + Menaquinone 8 -> Glycerone-phosphate + Menaquinol 8 | cytosol | 1.1.99.5 | WP_118047644.1 and WP_118047643.1 | -
rxn00743_c0: Glycerone phosphate phosphohydrolase (alkaline optimum) | H2O + Glycerone-phosphate -> Glycerone + Phosphate | cytosol | 3.1.3.1, 3.1.3.2 | WP_009121836.1 or WP_022217608.1 | -
rxn08668_c0: Glycerophosphodiester phosphodiesterase (Glycerophosphoserine) | Glycerophosphoserine + H2O <-> L-Serine + H+ + Glycerol-3-phosphate | cytosol | 3.1.4.46 | I2F54_RS07065 [WP_087413259.1] or WP_118045517.1 | -
rxn10231_c0: isohexadecanoyl-CDPdiacylglycerol-serine O-phosphatidyltransferase | CDP-1,2-diisohexadecanoylglycerol + L-Serine -> Diisohexadecanoylphosphatidylserine + CMP + 2 H+ | cytosol | 2.7.8.8 | WP_087412395.1 | -
rxn10237_c0: isohexadecanoyl-phosphatidylserine decarboxylase | 2 H+ + Diisohexadecanoylphosphatidylserine -> Diisohexadecanoylphosphatidylethanolamine + CO2 | cytosol | 4.1.1.65 | WP_009122939.1 | -
rxn10228_c0: isotetradecanoyl-CDPdiacylglycerol-serine O-phosphatidyltransferase | CDP-1,2-diisotetradecanoylglycerol + L-Serine -> Diisotetradecanoylphosphatidylserine + CMP + 2 H+ | cytosol | 2.7.8.8 | WP_087412395.1 | -
rxn10234_c0: isotetradecanoyl-phosphatidylserine decarboxylase | 2 H+ + Diisotetradecanoylphosphatidylserine -> Diisotetradecanoylphosphatidylethanolamine + CO2 | cytosol | 4.1.1.65 | WP_009122939.1 | -
rxn09209_c0: Phosphatidylserine syntase (n-C16:1) | CDP-1,2-dihexadec-9-enoylglycerol + L-Serine -> phosphatidylserine dihexadec-9-enoyl + CMP + 2 H+ | cytosol | 2.7.8.8 | WP_087412395.1 | -
rxn09201_c0: Phosphatidylserine decarboxylase (n-C16:1) | 2 H+ + phosphatidylserine dihexadec-9-enoyl -> phosphatidylethanolamine dihexadec-9enoyl + CO2 | cytosol | 4.1.1.65 | WP_009122939.1 | -
rxn10230_c0: anteisopentadecanoyl-CDPdiacylglycerol-serine O-phosphatidyltransferase | CDP-1,2-dianteisopentadecanoylglycerol + L-Serine -> Dianteisopentadecanoylphosphatidylserine + CMP + 2 H+ | cytosol | 2.7.8.8 | WP_087412395.1 | -
rxn10236_c0: anteisopentadecanoyl-phosphatidylserine decarboxylase | 2 H+ + Dianteisopentadecanoylphosphatidylserine -> Dianteisopentadecanoylphosphatidylethanolamine + CO2 | cytosol | 4.1.1.65 | WP_009122939.1 | -
rxn09210_c0: Phosphatidylserine syntase (n-C18:0) | L-Serine + CDP-1,2-dioctadecanoylglycerol -> CMP + 2 H+ + phosphatidylserine dioctadecanoyl | cytosol | 2.7.8.8 | WP_087412395.1 | -
rxn09202_c0: Phosphatidylserine decarboxylase (n-C18:0) | phosphatidylserine dioctadecanoyl + 2 H+ -> phosphatidylethanolamine dioctadecanoyl + CO2 | cytosol | 4.1.1.65 | WP_009122939.1 | -
rxn09205_c0: Phosphatidylserine syntase (n-C12:0) | L-Serine + CDP-1,2-didodecanoylglycerol -> CMP + 2 H+ + phosphatidylserine didodecanoyl | cytosol | 2.7.8.8 | WP_087412395.1 | -
rxn09197_c0: Phosphatidylserine decarboxylase (n-C12:0) | phosphatidylserine didodecanoyl + 2 H+ -> phosphatidylethanolamine didodecanoyl + CO2 | cytosol | 4.1.1.65 | WP_009122939.1 | -
rxn10229_c0: isopentadecanoyl-CDPdiacylglycerol-serine O-phosphatidyltransferase | CDP-1,2-diisopentadecanoylglycerol + L-Serine -> CMP + 2 H+ + Diisopentadecanoylphosphatidylserine | cytosol | 2.7.8.8 | WP_087412395.1 | -
rxn10235_c0: isopentadecanoyl-phosphatidylserine decarboxylase | Diisopentadecanoylphosphatidylserine + 2 H+ -> Diisopentadecanoylphosphatidylethanolamine + CO2 | cytosol | 4.1.1.65 | WP_009122939.1 | -
rxn10226_c0: isoheptadecanoyl-CDPdiacylglycerol-serine O-phosphatidyltransferase | CDP-1,2-diisoheptadecanoylglycerol + L-Serine -> Diisoheptadecanoylphosphatidylserine + CMP + 2 H+ | cytosol | 2.7.8.8 | WP_087412395.1 | -
rxn10232_c0: isoheptadecanoyl-phosphatidylserine decarboxylase | 2 H+ + Diisoheptadecanoylphosphatidylserine -> Diisoheptadecanoylphosphatidylethanolamine + CO2 | cytosol | 4.1.1.65 | WP_009122939.1 | -
rxn09211_c0: Phosphatidylserine syntase (n-C18:1) | L-Serine + CDP-1,2-dioctadec-11-enoylglycerol -> phosphatidylserine dioctadec-11-enoyl + CMP + 2 H+ | cytosol | 2.7.8.8 | WP_087412395.1 | -
rxn09203_c0: Phosphatidylserine decarboxylase (n-C18:1) | 2 H+ + phosphatidylserine dioctadec-11-enoyl -> phosphatidylethanolamine dioctadec-11-enoyl + CO2 | cytosol | 4.1.1.65 | WP_009122939.1 | -
rxn09208_c0: Phosphatidylserine syntase (n-C16:0) | L-Serine + CDP-1,2-dihexadecanoylglycerol -> CMP + 2 H+ + phosphatidylserine dihexadecanoyl | cytosol | 2.7.8.8 | WP_087412395.1 | -
rxn09200_c0: Phosphatidylserine decarboxylase (n-C16:0) | phosphatidylserine dihexadecanoyl + 2 H+ -> phosphatidylethanolamine dihexadecanoyl + CO2 | cytosol | 4.1.1.65 | WP_009122939.1 | -
rxn08549_c0: glycerol-3-phosphate acyltransferase (C16:0) | Palmitoyl-ACP + 2 H+ + Glycerol-3-phosphate -> 1-hexadecanoyl-sn-glycerol 3-phosphate + ACP | cytosol | 2.3.1.15 | I2F54_RS07805 [WP_004291965.1] | -
rxn09113_c0: Phosphatidylglycerol synthase (n-C18:0) | Glycerol-3-phosphate + CDP-1,2-dioctadecanoylglycerol -> CMP + Phosphatidylglycerophosphate dioctadecanoyl | cytosol | 2.7.8.5 | - | -
rxn09106_c0: phosphatidylglycerol phosphate phosphatase (n-C18:0) | Phosphatidylglycerophosphate dioctadecanoyl + H2O -> Phosphatidylglycerol dioctadecanoyl + Phosphate + H+ | cytosol | 3.1.3.27 | I2F54_RS13860 [WP_118046084.1] | -
rxn10336_c0: stearoyl-cardiolipin synthase | 2 Phosphatidylglycerol dioctadecanoyl -> Glycerol + Stearoylcardiolipin (B. subtilis) | cytosol | - | - | -
rxn08971_c0: NADH dehydrogenase (menaquinone-8 & 0 protons) | Menaquinone 8 + NADH + H+ -> Menaquinol 8 + NAD | cytosol | 1.6.5.3 | WP_118047603.1 or WP_118047381.1 | -
rxn05390_c0: 7-methyl-3-hydroxy-octanoyl-ACP hydro-lyase | 7-methyl-3-hydroxy-octanoyl-ACP <-> H2O + 7-methyl-trans-oct-2-enoyl-ACP | cytosol | 4.2.1.0 | I2F54_RS03435 [WP_022219846.1] | -
rxn05440_c0: 7-methyl-trans-oct-2-enoyl-ACP:NAD+ oxidoreductase (A-specific) | NADH + 7-methyl-trans-oct-2-enoyl-ACP + H+ -> NAD + 7-methyl-octanoyl-ACP | cytosol | 1.3.1.0 | I2F54_RS09830 [WP_022218190.1] | -
rxn05437_c0: 12-methyl-trans-tetra-dec-2-enoyl-ACP:NAD+ oxidoreductase (A-specific) | 12-methyl-trans-tetra-dec-2-enoyl-ACP + NADH + H+ -> 12-methyl-tetra-decanoyl-ACP + NAD | cytosol | 1.3.1.0 | I2F54_RS09830 [WP_022218190.1] | -
rxn09265_c0: Spermidine acetyltransferase (N8) | Acetyl-CoA + Spermidine -> N8-Acetylspermidine + CoA + H+ | cytosol | 2.3.1.57 | WP_009121118.1 | -
rxn03264_c0: ATP:L-selenomethione S-adenosyltransferase | Selenomethionine + H2O + ATP -> Se-Adenosylselenomethionine + Phosphate + PPi + H+ | cytosol | 2.5.1.6 | WP_009122046.1 | -
rxn10060_c0: NAD kinase (dTTP) | TTP + NAD -> dTDP + NADP + H+ | cytosol | 2.7.1.23 | I2F54_RS03055 [WP_009122743.1] | -
rxn10307_c0: palmitoyl-lipoteichoic acid synthesis (n=24), linked, N-acetylglucosamine substituted | Palmitoyllipoteichoic acid (n=24), linked, unsubstituted + 24 UDP-N-acetylglucosamine <-> Palmitoyllipoteichoic acid (n=24), linked, N-acetyl-D-glucosamine + 24 UDP | cytosol | 2.7.8.- | I2F54_RS05355 [WP_039950382.1] | -
rxn12638_c0: methionyl aminopeptidase | gly-pro-L + H2O -> L-Proline + Glycine | cytosol | - | map [WP_009121135.1] or WP_087425487.1 | -
rxn09105_c0: phosphatidylglycerol phosphate phosphatase (n-C16:1) | Phosphatidylglycerophosphate dihexadec-9-enoyl + H2O -> Phosphatidylglycerol dihexadec-9-enoyl + Phosphate + H+ | cytosol | 3.1.3.27 | I2F54_RS13860 [WP_118046084.1] | -
rxn05248_c0: FACOAL150(anteiso) | fa4 + ATP + CoA -> fa4coa + PPi + AMP | cytosol | 6.2.1.3 | WP_118046392.1 or WP_118046227.1 or WP_087412005.1 or I2F54_RS01190 [WP_039950785.1] or WP_118047852.1 | -
rxn08078_c0: N-Acetyl-D-glucosamine(anhydrous)N-Acetylmuramyl-tetrapeptide beta -1,4-N-acetylglucosaminidase | N-Acetyl-D-glucosamine(anhydrous)N-Acetylmuramyl-tetrapeptide + H2O <-> N-Acetyl-D-glucosamine + 1,6-anhydrous-N-Acetylmuramyl-tetrapeptide | cytosol | - | WP_118046266.1 | -
rxn08124_c0: anhydrous-N-Acetylmuramyl-tetrapeptide amidase | H2O + 1,6-anhydrous-N-Acetylmuramyl-tetrapeptide <-> L-alanine-D-glutamate-meso-2,6-diaminoheptanedioate-D-alanine + 1,6-anhydrous-N-Acetylmuramate | cytosol | - | WP_118045737.1 or WP_118481665.1 or WP_118046233.1 or WP_118047226.1 | -
rxn08076_c0: N-Acetyl-D-glucosamine(anhydrous)N-Acetylmuramyl-tetrapeptide amidase | H2O + N-Acetyl-D-glucosamine(anhydrous)N-Acetylmuramyl-tetrapeptide <-> L-alanine-D-glutamate-meso-2,6-diaminoheptanedioate-D-alanine + N-Acetyl-D-glucosamine(anhydrous)N-Acetylmuramic acid | cytosol | - | WP_118045737.1 or WP_118481665.1 or WP_118046233.1 or WP_118047226.1 | -
rxn08073_c0: N-Acetyl-D-glucosamine(anhydrous)N-Acetylmuramyl-tripeptide amidase | N-Acetyl-D-glucosamine(anhydrous)N-Acetylmuramyl-tripeptide + H2O <-> L-alanine-D-glutamate-meso-2,6-diaminoheptanedioate + N-Acetyl-D-glucosamine(anhydrous)N-Acetylmuramic acid | cytosol | - | WP_118045737.1 or WP_118481665.1 or WP_118046233.1 or WP_118047226.1 | -
rxn08123_c0: anhydrous-N-Acetylmuramyl-tripeptide amidase | 1,6-anhydrous-N-Acetylmuramyl-tripeptide + H2O <-> L-alanine-D-glutamate-meso-2,6-diaminoheptanedioate + 1,6-anhydrous-N-Acetylmuramate | cytosol | - | WP_118045737.1 or WP_118481665.1 or WP_118046233.1 or WP_118047226.1 | -
rxn08136_c0: 1,6-anhydrous-N-Acetylmuramate kinase | 1,6-anhydrous-N-Acetylmuramate + H2O + ATP -> MurNAc 6-phosphate + ADP | cytosol | - | WP_087412632.1 | -
rxn10256_c0: isopentadecanoyl-Diacylglycerol kinase | 1,2-Diisopentadecanoyl-sn-glycerol + ATP <-> 1,2-diisopentadecanoyl-sn-glycerol 3-phosphate + ADP | cytosol | 2.7.1.107 | WP_087426340.1 | -
rxn10223_c0: isopentadecanoyl-phosphatidate cytidylyltransferase | CTP + 1,2-diisopentadecanoyl-sn-glycerol 3-phosphate -> PPi + H+ + CDP-1,2-diisopentadecanoylglycerol | cytosol | 2.7.7.41 | I2F54_RS09465 [WP_009122979.1] | -
rxn10314_c0: anteisopentadecanoyl-lipoteichoic acid synthesis (n=24), linked, N-acetylglucosamine substituted | Anteisopentadecanoyllipoteichoic acid (n=24), linked, unsubstituted + 24 UDP-N-acetylglucosamine <-> Anteisopentadecanoyllipoteichoic acid (n=24), linked, N-acetyl-D-glucosamine + 24 UDP | cytosol | 2.7.8.- | I2F54_RS05355 [WP_039950382.1] | -
rxn05435_c0: 8-methyl-trans-dec-2-enoyl-ACP:NAD+ oxidoreductase (A-specific) | 8-methyl-trans-dec-2-enoyl-ACP + NADH + H+ -> 8-methyl-decanoyl-ACP + NAD | cytosol | 1.3.1.0 | I2F54_RS09830 [WP_022218190.1] | -
rxn08300_c0: diacylglycerol kinase (n-C18:1) | 1,2-Diacyl-sn-glycerol dioctadec-11-enoyl + ATP <-> 1,2-dioctadec-11-enoyl-sn-glycerol 3-phosphate + ADP | cytosol | 2.7.1.107 | WP_087426340.1 | -
rxn08312_c0: CDP-diacylglycerol synthetase (n-C18:1) | CTP + 1,2-dioctadec-11-enoyl-sn-glycerol 3-phosphate -> CDP-1,2-dioctadec-11-enoylglycerol + PPi + H+ | cytosol | 2.7.7.41 | I2F54_RS09465 [WP_009122979.1] | -
rxn08297_c0: diacylglycerol kinase (n-C16:0) | 1,2-Diacyl-sn-glycerol dihexadecanoyl + ATP -> 1,2-dihexadecanoyl-sn-glycerol 3-phosphate + ADP | cytosol | 2.7.1.107 | WP_087426340.1 | -
rxn08309_c0: CDP-diacylglycerol synthetase (n-C16:0) | CTP + 1,2-dihexadecanoyl-sn-glycerol 3-phosphate -> CDP-1,2-dihexadecanoylglycerol + PPi + H+ | cytosol | 2.7.7.41 | I2F54_RS09465 [WP_009122979.1] | -
rxn05450_c0: 14-methyl-trans-pentadec-2-enoyl-ACP:NAD+ oxidoreductase (A-specific) | 14-methyl-trans-pentadec-2-enoyl-ACP + NADH + H+ -> 14-methyl-pentadecanoyl-ACP + NAD | cytosol | 1.3.1.0 | I2F54_RS09830 [WP_022218190.1] | -
rxn05443_c0: 13-methyl-trans-tetra-dec-2-enoyl-ACP:NAD+ oxidoreductase (A-specific) | 13-methyl-trans-tetra-dec-2-enoyl-ACP + NADH + H+ -> 13-methyl-tetra-decanoyl-ACP + NAD | cytosol | 1.3.1.0 | I2F54_RS09830 [WP_022218190.1] | -
rxn03406_c0: Undecaprenyl-diphospho-N-acetylmuramoyl-(N-acetylglucosamine)- | Undecaprenyl-diphospho-N-acetylmuramoyl-(N-acetylglucosamine)-L-alanyl-D-glutamyl-L-lysyl-D-alanyl-D-alanine + ATP + NH3 -> Undecaprenyl-diphospho-N-acetylmuramoyl-(N-acetylglucosamine)-L-alanyl-D-glutaminyl-L-lysyl-D-alanyl-D-alanine + ADP + Phosphate + H+ | cytosol | 6.3.1.2 | WP_118046555.1 | -
rxn00609_c0: myo-Inositol-1-phosphate synthase | Inositol 1-phosphate <-> D-glucose-6-phosphate | cytosol | - | I2F54_RS13855 [WP_022219682.1] | -
rxn05448_c0: 10-methyl-trans-undec-2-enoyl-ACP:NAD+ oxidoreductase (A-specific) | 10-methyl-trans-undec-2-enoyl-ACP + NADH + H+ -> 10-methyl-undecanoyl-ACP + NAD | cytosol | 1.3.1.0 | I2F54_RS09830 [WP_022218190.1] | -
rxn05446_c0: 6-methyl-trans-hept-2-enoyl-ACP:NAD+ oxidoreductase (A-specific) | 6-methyl-trans-hept-2-enoyl-ACP + NADH + H+ -> 6-methyl-heptanoyl-ACP + NAD | cytosol | 1.3.1.0 | I2F54_RS09830 [WP_022218190.1] | -
rxn05398_c0: 11-methyl-3-hydroxy-dodecanoyl-ACP hydro-lyase | 11-methyl-3-hydroxy-dodecanoyl-ACP <-> 11-methyl-trans-dodec-2-enoyl-ACP + H2O | cytosol | 4.2.1.0 | I2F54_RS03435 [WP_022219846.1] | -
rxn05442_c0: 11-methyl-trans-dodec-2-enoyl-ACP:NAD+ oxidoreductase (A-specific) | NADH + H+ + 11-methyl-trans-dodec-2-enoyl-ACP -> 11-methyl-dodecanoyl-ACP + NAD | cytosol | 1.3.1.0 | I2F54_RS09830 [WP_022218190.1] | -
rxn09562_c0: guanylate kinase (GMP:dATP) | H+ + dATP + GMP <-> GDP + dADP | cytosol | - | WP_022219010.1 | -
rxn13784_c0: RNA transcription | -> RNA transcription | cytosol | - | (WP_087412069.1 or WP_118046112.1) and rnpA [WP_022218656.1] and rnc [WP_118047433.1] and I2F54_RS12695 [WP_002561589.1] and I2F54_RS02500 [WP_009122265.1] and (WP_087412069.1 or WP_118046112.1) and nusA [WP_009120280.1] and WP_118045370.1 | -
rxn07976_c0: 3-hydroxyacyl-[acyl-carrier-protein] dehydratase (n-C12:1) | (R)-3-hydroxy-cis-dodec-5-enoyl-[acyl-carrier protein] <-> trans-3-cis-5-dodecenoyl-[acyl-carrier protein] + H2O | cytosol | 4.2.1.61 | I2F54_RS03435 [WP_022219846.1] | -